A KEGG organism pathway
Organism: Bacillus sp. RZ2MS9 (Prokaryotes > Bacteria > Bacilli > Bacillus)
Genes are placed on KEGG's reference pathway by orthology. The organism may not use every step.
Only part of this genome's gene assignments is listed here.

[Reactions]
- Succinate + Quinone => Fumarate + Hydroquinone. Quinone + Succinate <=> Hydroquinone + Fumarate (R02164, EC 1.3.5.1). Catalysed by succinate dehydrogenase iron-sulfur subunit: sdhB (BHV55_22550).
- Ubiquinone + NADH + H+ => Ubiquinol + NAD+. Ubiquinone + NADH + H+ + 4 H+ <=> Ubiquinol + NAD+ + 4 H+ (R11945, EC 7.1.1.2). Catalysed by NADH-quinone oxidoreductase subunit B: nuoB (BHV55_26390); NADH-quinone oxidoreductase subunit D: nuoD (BHV55_26380); NADH-quinone oxidoreductase subunit H: nuoH (BHV55_26375); NADH-quinone oxidoreductase subunit I: nuoI (BHV55_26370); NADH-quinone oxidoreductase subunit L: nuoL (BHV55_26355); NADH-quinone oxidoreductase subunit N: nuoN (BHV55_26345).

[Other genes on the map]
- cydA (BHV55_09780): cytochrome bd ubiquinol oxidase subunit I [K00425; EC 7.1.1.7]
- cydA (BHV55_23945): cytochrome bd ubiquinol oxidase subunit I [K00425; EC 7.1.1.7]
- cydA (BHV55_25965): cytochrome bd ubiquinol oxidase subunit I [K00425; EC 7.1.1.7]
- atpE (BHV55_26445): F-type H+-transporting ATPase subunit c [K02110]
- atpD (BHV55_26420): F-type H+/Na+-transporting ATPase subunit beta [K02112; EC 7.1.2.2, 7.2.2.1]
- atpH (BHV55_26435): F-type H+-transporting ATPase subunit delta [K02113]
- atpC (BHV55_26415): F-type H+-transporting ATPase subunit epsilon [K02114]
- atpG (BHV55_26425): F-type H+-transporting ATPase subunit gamma [K02115]
- ctaB (BHV55_19775): heme o synthase [K02257; EC 2.5.1.141]
- ctaD (BHV55_19765): cytochrome c oxidase subunit I [K02274; EC 7.1.1.9]
- coxB (BHV55_19770): cytochrome c oxidase subunit II [K02275; EC 7.1.1.9]
- ctaE (BHV55_19760): cytochrome c oxidase subunit III [K02276; EC 7.1.1.9]
- ctaF (BHV55_19755): cytochrome c oxidase subunit IV [K02277; EC 7.1.1.9]
- qoxC (BHV55_03660): cytochrome aa3-600 menaquinol oxidase subunit III [K02828; EC 7.1.1.5]
- qcrB (BHV55_08025): quinol---cytochrome c reductase cytochrome b subunit, bacillus type [K03887; EC 7.1.1.8]
- ppaX (BHV55_25645): pyrophosphatase PpaX [K06019; EC 3.6.1.1]

Name of this pathway: Oxidative phosphorylation - Bacillus sp. RZ2MS9
KEGG pathway bacr00190
Class: Metabolism > Energy metabolism

[Modules complete in this genome]
- Cytochrome bc1 complex respiratory unit (M00151)
- Cytochrome c oxidase, prokaryotes (M00155)
- Cytochrome aa3-600 menaquinol oxidase (M00416)
- F-type ATPase, prokaryotes and chloroplasts (M00157)
